Fructose and mannose metabolism in Listeria monocytogenes serotype 4b (strain CLIP80459)
Subsystem of Path2Models BMID000000141847, a genome-scale metabolic model of Listeria monocytogenes serotype 4b (strain CLIP80459). It holds 22 reactions and 62 genes.
The model assigns no subsystems; reactions are grouped by the KEGG pathway of their KEGG reaction, so a group may be only a fragment of its pathway. Arrows are two-way because the pipeline did not curate directions.

- D-fructofuranose 1,6-bisphosphate(4-) <=> D-glyceraldehyde 3-phosphate + glycerone phosphate in the intracellular. D-fructose-1,6-bisphosphate D-glyceraldehyde-3-phosphate-lyase (glycerone-phosphate-forming) (EC 4.1.2.13), encoded by Lm4b_00378 or Lm4b_02157 or Lm4b_02158 or Lm4b_02524 or MetaCyc_GJF9_3195_MONOMER.
- glycerone phosphate <=> D-glyceraldehyde 3-phosphate in the intracellular. D-glyceraldehyde-3-phosphate aldose-ketose-isomerase (EC 5.3.1.1), encoded by Lm4b_00364 or Lm4b_02426 or MetaCyc_GJF9_533_MONOMER or MetaCyc_GJF9_3608_MONOMER.
- D-glyceraldehyde + glycerone phosphate <=> D-fructofuranose 1-phosphate(2-) in the intracellular. D-Fructose 1-phosphate D-glyceraldehyde-3-phosphate-lyase (EC 4.1.2.13), encoded by Lm4b_00378 or Lm4b_02157 or Lm4b_02158 or Lm4b_02524.
- 2 H(+) + Protein histidine + D-fructofuranose 1-phosphate(2-) <=> beta-D-fructofuranose + Protein N(pi)-phospho-L-histidine in the intracellular. Protein-N(pai)-phosphohistidine:sugar N(pai)-phosphotransferase (EC 2.7.1.69), encoded by Lm4b_00376 or Lm4b_00377 or Lm4b_00422 or Lm4b_00423 or Lm4b_00424 or Lm4b_00446 or Lm4b_00447 or Lm4b_00448 or Lm4b_02159 or Lm4b_02160 or Lm4b_02161 or Lm4b_02299 or Lm4b_02707.
- 2 H(+) + Protein histidine + D-sorbitol-6-phosphate <=> D-mannitol + Protein N(pi)-phospho-L-histidine in the intracellular. Protein-N(pai)-phosphohistidine:sugar N(pai)-phosphotransferase (EC 2.7.1.69), encoded by Lm4b_02770 or Lm4b_02772.
- 2 H(+) + D-mannopyranose 6-phosphate(2-) + Protein histidine <=> D-mannopyranose + Protein N(pi)-phospho-L-histidine in the intracellular. Protein-N(pai)-phosphohistidine:sugar N(pai)-phosphotransferase (EC 2.7.1.69), encoded by Lm4b_00024 or Lm4b_00025 or Lm4b_00026 or Lm4b_00027 or Lm4b_00099 or Lm4b_00100 or Lm4b_00101 or Lm4b_00796 or Lm4b_00797 or Lm4b_00798 or Lm4b_00799 or Lm4b_02009 or Lm4b_02012 or Lm4b_02013 or Lm4b_02014.
- 2 H(+) + D-glucitol 6-phosphate + Protein histidine <=> D-glucitol + Protein N(pi)-phospho-L-histidine in the intracellular. Protein-N(pai)-phosphohistidine:sugar N(pai)-phosphotransferase (EC 2.7.1.69), encoded by Lm4b_00568 or Lm4b_00569 or Lm4b_00570.
- H(+) + NADH(2-) + beta-D-fructofuranose <=> D-glucitol + NAD(+) in the intracellular. D-Glucitol:NAD+ 2-oxidoreductase (EC 1.1.1.12, 1.1.1.14, 1.1.1.15, 1.1.1.9), encoded by Lm4b_00528 or Lm4b_02636 or Lm4b_02637.
- H(+) + D-mannopyranose 6-phosphate(2-) + ADP <=> D-mannopyranose + ATP in the intracellular. ATP:D-mannose 6-phosphotransferase (EC 2.7.1.1, 2.7.1.7), encoded by Lm4b_00024 or Lm4b_00025 or Lm4b_00026 or Lm4b_00027 or Lm4b_00099 or Lm4b_00100 or Lm4b_00101 or Lm4b_00796 or Lm4b_00797 or Lm4b_00798 or Lm4b_00799 or Lm4b_02009 or Lm4b_02012 or Lm4b_02013 or Lm4b_02014.
- H(+) + ADP + beta-D-fructofuranose 6-phosphate(2-) <=> beta-D-fructofuranose + ATP in the intracellular. ATP:D-fructose 6-phosphotransferase (EC 2.7.1.1, 2.7.1.4), encoded by Lm4b_00828 or MetaCyc_GJF9_61_MONOMER.
- H(+) + ADP + D-fructofuranose 1-phosphate(2-) <=> beta-D-fructofuranose + ATP in the intracellular. ATP:D-fructose 1-phosphotransferase (EC 2.7.1.3), encoded by Lm4b_00376 or Lm4b_00377 or Lm4b_00422 or Lm4b_00423 or Lm4b_00424 or Lm4b_00446 or Lm4b_00447 or Lm4b_00448 or Lm4b_02159 or Lm4b_02160 or Lm4b_02161 or Lm4b_02299 or Lm4b_02707.
- H(+) + D-fructofuranose 1,6-bisphosphate(4-) + ADP <=> ATP + D-fructofuranose 1-phosphate(2-) in the intracellular. ATP:D-fructose-1-phosphate 6-phosphotransferase (EC 2.7.1.56), encoded by Lm4b_02116 or Lm4b_02300 or MetaCyc_GJF9_3124_MONOMER or MetaCyc_GJF9_3400_MONOMER.
- (S)-lactaldehyde + glycerone phosphate <=> L-rhamnulose 1-phosphate(2-) in the intracellular. L-Rhamnulose-1-phosphate lactaldehyde-lyase (EC 4.1.2.19), encoded by Lm4b_02819.
- H(+) + L-rhamnulose 1-phosphate(2-) + ADP <=> L-rhamnulose + ATP in the intracellular. ATP:L-rhamnulose 1-phosphotransferase (EC 2.7.1.5), encoded by Lm4b_02821 or MetaCyc_GJF9_4166_MONOMER.
- L-rhamnulose <=> L-rhamnopyranose in the intracellular. L-Rhamnose ketol-isomerase (EC 5.3.1.14), encoded by Lm4b_02820 or MetaCyc_GJF9_4165_MONOMER.
- L-rhamnofuranose <=> L-rhamnopyranose in the intracellular. R02438, no gene assigned.
- (S)-lactaldehyde + glycerone phosphate <=> L-fuculose 1-phosphate(2-) in the intracellular. L-Fuculose-1-phosphate lactaldehyde-lyase (EC 4.1.2.17), encoded by Lm4b_02115.
- H(+) + D-fructofuranose 1,6-bisphosphate(4-) + ADP <=> ATP + beta-D-fructofuranose 6-phosphate(2-) in the intracellular. ATP:D-fructose-6-phosphate 1-phosphotransferase (EC 2.7.1.11), encoded by Lm4b_01582 or Lm4b_00846.
- H2O + D-fructofuranose 1,6-bisphosphate(4-) <=> beta-D-fructofuranose 6-phosphate(2-) + phosphate in the intracellular. D-Fructose-1,6-bisphosphate 1-phosphohydrolase (EC 3.1.3.11), encoded by Lm4b_00846 or Lm4b_01582 or MetaCyc_GJF9_1272_MONOMER.
- beta-D-fructofuranose 6-phosphate(2-) <=> D-mannopyranose 6-phosphate(2-) in the intracellular. D-mannose-6-phosphate aldose-ketose-isomerase (EC 5.3.1.8), encoded by Lm4b_02132.
- alpha-D-mannose 1-phosphate(2-) <=> D-mannopyranose 6-phosphate(2-) in the intracellular. D-mannose 6-phosphate 1,6-phosphomutase (EC 5.4.2.8), encoded by Lm4b_00881.
- H(+) + D-fructofuranose 1,6-bisphosphate(4-) + phosphate <=> diphosphate(3-) + beta-D-fructofuranose 6-phosphate(2-) in the intracellular. diphosphate:D-fructose-6-phosphate 1-phosphotransferase (EC 2.7.1.90), encoded by Lm4b_00846 or Lm4b_01582.